Biosynthesis of nucleotide sugars - Nocardia tengchongensis
KEGG pathway ntc01250
Organism: Nocardia tengchongensis (Prokaryotes > Bacteria > Actinomycetota > Nocardia)
Genes are placed on KEGG's reference pathway by orthology. The organism may not use every step.
Class: Pathway map

[UDP-MurNAc biosynthesis, Fru-6P => UDP-MurNAc (module M00995, complete in this genome)]
Step 1: D-Fructose 6-phosphate => D-Glucosamine 6-phosphate. L-Glutamine + D-Fructose 6-phosphate <=> L-Glutamate + D-Glucosamine 6-phosphate (R00768, EC 2.6.1.16). Catalysed by glutamine---fructose-6-phosphate transaminase (isomerizing): glmS (KHQ06_01265), glmS (KHQ06_06025).
Step 2: D-Glucosamine 6-phosphate => alpha-D-Glucosamine 1-phosphate. alpha-D-Glucosamine 1-phosphate <=> D-Glucosamine 6-phosphate (R02060, EC 5.4.2.10). Catalysed by phosphoglucosamine mutase: KHQ06_01300.
Step 3: alpha-D-Glucosamine 1-phosphate => N-Acetyl-alpha-D-glucosamine 1-phosphate. Acetyl-CoA + alpha-D-Glucosamine 1-phosphate <=> CoA + N-Acetyl-alpha-D-glucosamine 1-phosphate (R05332, EC 2.3.1.157). Catalysed by bifunctional UDP-N-acetylglucosamine pyrophosphorylase / glucosamine-1-phosphate N-acetyltransferase: glmU (KHQ06_11100).
Step 4: N-Acetyl-alpha-D-glucosamine 1-phosphate => UDP-N-acetyl-alpha-D-glucosamine. UTP + N-Acetyl-alpha-D-glucosamine 1-phosphate <=> Diphosphate + UDP-N-acetyl-alpha-D-glucosamine (R00416, EC 2.7.7.23). Catalysed by bifunctional UDP-N-acetylglucosamine pyrophosphorylase / glucosamine-1-phosphate N-acetyltransferase: glmU.
Step 5: UDP-N-acetyl-alpha-D-glucosamine => UDP-N-acetyl-3-(1-carboxyvinyl)-D-glucosamine. Phosphoenolpyruvate + UDP-N-acetyl-alpha-D-glucosamine <=> UDP-N-acetyl-3-(1-carboxyvinyl)-D-glucosamine + Orthophosphate (R00660, EC 2.5.1.7). Catalysed by UDP-N-acetylglucosamine 1-carboxyvinyltransferase: murA (KHQ06_00005).
Step 6: UDP-N-acetyl-3-(1-carboxyvinyl)-D-glucosamine => UDP-N-acetylmuramate. UDP-N-acetylmuramate + NAD+ <=> UDP-N-acetyl-3-(1-carboxyvinyl)-D-glucosamine + NADH + H+ (R03191, EC 1.3.1.98). Catalysed by UDP-N-acetylmuramate dehydrogenase: KHQ06_08955. Alternatively: UDP-N-acetylmuramate + NADP+ <=> UDP-N-acetyl-3-(1-carboxyvinyl)-D-glucosamine + NADPH + H+ (R03192, EC 1.3.1.98). Catalysed by UDP-N-acetylmuramate dehydrogenase: KHQ06_08955.

[UDP-Glc biosynthesis, Glc => UDP-Glc (module M00549, complete in this genome)]
Step 1: alpha-D-Glucose => alpha-D-Glucose 6-phosphate. ATP + alpha-D-Glucose <=> ADP + alpha-D-Glucose 6-phosphate (R01786, EC 2.7.1.2). Catalysed by glucokinase: KHQ06_17555. Alternatively: Polyphosphate + alpha-D-Glucose <=> Polyphosphate + alpha-D-Glucose 6-phosphate (R02189, EC 2.7.1.63). Catalysed by polyphosphate glucokinase: KHQ06_30560.
Step 2: alpha-D-Glucose 6-phosphate => D-Glucose 1-phosphate. D-Glucose 1-phosphate <=> alpha-D-Glucose 6-phosphate (R00959, EC 5.4.2.2). Catalysed by phosphoglucomutase: pgm (KHQ06_14420).
Step 3: D-Glucose 1-phosphate => UDP-glucose. UTP + D-Glucose 1-phosphate <=> Diphosphate + UDP-glucose (R00289, EC 2.7.7.9). Catalysed by UTP--glucose-1-phosphate uridylyltransferase: KHQ06_10490, KHQ06_17790.

[dTDP-L-Rha biosynthesis, Glc-1P => dTDP-L-Rha (module M00793, complete in this genome)]
Step 1: D-Glucose 1-phosphate => dTDP-glucose. dTTP + D-Glucose 1-phosphate <=> Diphosphate + dTDP-glucose (R02328, EC 2.7.7.24). Catalysed by glucose-1-phosphate thymidylyltransferase: rfbA (KHQ06_06875).
Step 2: dTDP-glucose => dTDP-4-oxo-6-deoxy-D-glucose. dTDP-glucose <=> dTDP-4-oxo-6-deoxy-D-glucose + H2O (R06513, EC 4.2.1.46). Catalysed by dTDP-glucose 4,6-dehydratase: rfbB (KHQ06_06890).
Step 3: dTDP-4-oxo-6-deoxy-D-glucose <=> dTDP-4-dehydro-beta-L-rhamnose (R06514, EC 5.1.3.13). Catalysed by dTDP-4-dehydrorhamnose 3,5-epimerase: KHQ06_06870, rfbC (KHQ06_21015).
Step 4: dTDP-4-dehydro-beta-L-rhamnose => dTDP-L-rhamnose. dTDP-L-rhamnose + NADP+ <=> dTDP-4-dehydro-beta-L-rhamnose + NADPH + H+ (R02777, EC 1.1.1.133). Catalysed by dTDP-4-dehydrorhamnose reductase: rfbD (KHQ06_12745).

[GDP-Man biosynthesis, Fru-6P => GDP-Man (module M01000, complete in this genome)]
Step 1: D-Fructose 6-phosphate <=> D-Mannose 6-phosphate. D-Mannose 6-phosphate <=> D-Fructose 6-phosphate (R00772, EC 5.3.1.8). Catalysed by mannose-6-phosphate isomerase: manA (KHQ06_12785).
Step 2: D-Mannose 6-phosphate <=> D-Mannose 1-phosphate (R01818, EC 5.4.2.8). Catalysed by phosphomannomutase: KHQ06_00705, KHQ06_12795.
Step 3: D-Mannose 1-phosphate => GDP-mannose. GTP + D-Mannose 1-phosphate <=> Diphosphate + GDP-mannose (R00885, EC 2.7.7.13). Catalysed by mannose-1-phosphate guanylyltransferase: KHQ06_12755.

[UDP-Galf biosynthesis, UDP-Glc => UDP-Galf (module M01004, complete in this genome)]
Step 1: UDP-glucose <=> UDP-alpha-D-galactose (R00291, EC 5.1.3.2). Catalysed by UDP-glucose 4-epimerase: KHQ06_09120, KHQ06_18315, galE (KHQ06_30945).
Step 2: UDP-alpha-D-galactose <=> UDP-alpha-D-galactofuranose (R00505, EC 5.4.99.9). Catalysed by UDP-galactopyranose mutase: glf (KHQ06_06685).

[Further reactions]
  D-Glucose 1-phosphate => CDP-glucose. CTP + D-Glucose 1-phosphate <=> Diphosphate + CDP-glucose (R00956, EC 2.7.7.33). Catalysed by glucose-1-phosphate cytidylyltransferase: KHQ06_21030.
  dTDP-4-oxo-6-deoxy-D-glucose => dTDP-4-amino-4,6-dideoxy-D-galactose. dTDP-4-amino-4,6-dideoxy-D-galactose + 2-Oxoglutarate <=> dTDP-4-oxo-6-deoxy-D-glucose + L-Glutamate (R04438, EC 2.6.1.59). Catalysed by dTDP-4-amino-4,6-dideoxygalactose transaminase: rffA (KHQ06_18935).
  alpha-D-Galactose => alpha-D-Galactose 1-phosphate. ATP + alpha-D-Galactose <=> ADP + alpha-D-Galactose 1-phosphate (R01092, EC 2.7.1.6). Catalysed by galactokinase: galK (KHQ06_13910).
  D-Glucose 1-phosphate => ADP-glucose. ATP + D-Glucose 1-phosphate <=> Diphosphate + ADP-glucose (R00948, EC 2.7.7.27). Catalysed by glucose-1-phosphate adenylyltransferase: glgC (KHQ06_12255).
  dTDP-6-deoxy-beta-L-talose <=> dTDP-L-rhamnose (R10279, EC 5.1.3.25). Catalysed by dTDP-L-rhamnose 4-epimerase: KHQ06_01390, KHQ06_18975.
  alpha-D-Glucose 6-phosphate <=> D-Fructose 6-phosphate (R13199, EC 5.3.1.9). Catalysed by glucose-6-phosphate isomerase: pgi (KHQ06_30625).
  UDP-L-arabinose <=> UDP-L-arabinofuranose (R09009, EC 5.4.99.9). Catalysed by UDP-galactopyranose mutase: glf.

[Modules complete in this genome]
  UDP-Glc biosynthesis, Glc => UDP-Glc (M00549)
  dTDP-L-Rha biosynthesis, Glc-1P => dTDP-L-Rha (M00793)
  UDP-GlcNAc biosynthesis, prokaryotes, Fru-6P => UDP-GlcNAc (M00909)
  UDP-MurNAc biosynthesis, Fru-6P => UDP-MurNAc (M00995)
  UDP-Galf biosynthesis, UDP-Glc => UDP-Galf (M01004)
  GDP-Man biosynthesis, Fru-6P => GDP-Man (M01000)
